32019.101 (emmamglass/PATHGENN): Aminobenzoate degradation
Organism: Campylobacter fetus subsp. fetus
6 reactions and 6 genes.
The model file names no subsystems; reactions are grouped by the subsystem or pathway that their identifiers have in BiGG, VMH, KEGG or MetaCyc, so a group may be only a fragment of its pathway.
Identifiers like cff:CFF8240_0615 are KEGG genes, often of other species, which seem to stand in for this genome's matching genes.

1. Nitrile aminohydrolase, EC 3.5.5.1
   Cyanobenzene + 2 H2O <=> Benzoate + NH3  (cytosol)
   Genes: cff:CFF8240_0615

2. 4-Nitrophenylphosphatase, EC 3.1.3.1, 3.1.3.2, 3.1.3.41
   4-Nitrophenyl phosphate + H2O <=> PNP + Phosphate  (cytosol)
   Genes: dte:Dester_0735

3. Acylamide aminohydrolase, EC 3.5.1.4
   Benzamide + H2O => NH3 + Benzoate  (cytosol)
   Genes: lagg:B0E33_10030

4. Benzoyl phosphate phosphohydrolase, EC 3.6.1.7
   Benzoyl phosphate + H2O => Phosphate + H+ + Benzoate  (cytosol)
   Genes: sca:SCA_1047

5. (S)-2-Hydroxy-2-Phenylacetate:Acceptor 2-Oxidoreductase, EC 1.1.99.31
   (S)-Mandelate + FMN <=> Benzoylformate + FMNH2  (cytosol)
   Genes: bhm:D558_0941

6. 4-Hydroxybenzoate Carboxy-Lyase (Phenol-Forming), EC 4.1.1.61
   4-Hydroxybenzoate + H+ => Phenol + CO2  (cytosol)
   Genes: cff:CFF8240_1662